Microcystis_aeruginosa_TAIHU98_net_KBase_model (jackmeersman/ComputationalBiologyResearch): Arginine and proline metabolism
Organism: Microcystis aeruginosa TAIHU98
26 reactions and 27 genes.
The model file names no subsystems; reactions are grouped by the subsystem or pathway that their identifiers have in BiGG, VMH, KEGG or MetaCyc, so a group may be only a fragment of its pathway.

reaction | equation | compartment | EC | gene rule | PMID
rxn02090_c0: Creatinine iminohydrolase | H2O + H+ + Creatinine <-> NH3 + N-Methylhydantoin | cytosol_0 | 3.5.4.1, 3.5.4.21 | kb|g.24499.CDS.2762 | -
rxn01635_c0: 1-Pyrroline-4-hydroxy-2-carboxylate aminohydrolase (decyclizing) | NH3 + 2,5-Dioxopentanoate -> H2O + H+ + 1-Pyrroline-4-hydroxy-2-carboxylate | cytosol_0 | 3.5.4.22 | kb|g.24499.CDS.1834 | -
rxn05127_c0: gamma-glutamyl-gamma aminobutyric acid dehydrogenase | H2O + NADP + gamma-glutamyl-gamma-butyraldehyde -> NADPH + 2 H+ + gamma-Glutamyl-GABA | cytosol_0 | 1.2.1.- | kb|g.24499.CDS.2684 | -
rxn09188_c0: Proline dehydrogenase | FAD + L-Proline <-> FADH2 + 1-Pyrroline-5-carboxylate | cytosol_0 | 1.5.99.8 | kb|g.24499.CDS.2755 | -
rxn00931_c0: L-Proline:NADP+ 5-oxidoreductase | NADP + L-Proline <-> NADPH + 2 H+ + 1-Pyrroline-5-carboxylate | cytosol_0 | 1.5.1.2 | kb|g.24499.CDS.779 | -
rxn00929_c0: L-Proline:NAD+ 5-oxidoreductase | NAD + L-Proline <-> NADH + 2 H+ + 1-Pyrroline-5-carboxylate | cytosol_0 | 1.5.1.2 | kb|g.24499.CDS.779 | -
rxn01637_c0: N2-Acetyl-L-ornithine:2-oxoglutarate aminotransferase | 2-Oxoglutarate + N-Acetylornithine <-> L-Glutamate + 2-Acetamido-5-oxopentanoate | cytosol_0 | 2.6.1.11 | kb|g.24499.CDS.4047 or kb|g.24499.CDS.262 | -
rxn00192_c0: Acetyl-CoA:L-glutamate N-acetyltransferase | Acetyl-CoA + L-Glutamate -> CoA + H+ + N-Acetyl-L-glutamate | cytosol_0 | 2.3.1.1 | kb|g.24499.CDS.3484 | -
rxn01636_c0: N2-Acetyl-L-ornithine:L-glutamate N-acetyltransferase | L-Glutamate + N-Acetylornithine <-> Ornithine + N-Acetyl-L-glutamate | cytosol_0 | 2.3.1.35 | kb|g.24499.CDS.3484 | -
rxn00470_c0: L ornithine carboxy lyase putrescine forming | Ornithine + H+ -> CO2 + Putrescine | cytosol_0 | 4.1.1.17 | kb|g.24499.CDS.3723 | -
rxn00469_c0: N2-Acetyl-L-ornithine amidohydrolase | H2O + N-Acetylornithine <-> Acetate + Ornithine | cytosol_0 | 3.5.1.14, 3.5.1.16 | kb|g.24499.CDS.3471 or kb|g.24499.CDS.2509 | -
rxn01461_c0: L Arginine 4 aminobutanoate amidinotransferase | L-Arginine + GABA <-> Ornithine + 4-Guanidinobutanoate | cytosol_0 | 2.1.4.1 | kb|g.24499.CDS.4958 | -
rxn01019_c0: Carbamoyl-phosphate:L-ornithine carbamoyltransferase | Ornithine + Carbamoylphosphate -> Phosphate + H+ + Citrulline | cytosol_0 | 2.1.3.3 | kb|g.24499.CDS.2975 | -
rxn01462_c0: 4-Guanidinobutanoate amidinohydrolase | H2O + 4-Guanidinobutanoate <-> Urea + GABA | cytosol_0 | 3.5.3.7 | kb|g.24499.CDS.3840 | -
rxn01917_c0: ATP:N-acetyl-L-glutamate 5-phosphotransferase | ATP + N-Acetyl-L-glutamate <-> ADP + n-acetylglutamyl-phosphate | cytosol_0 | 2.7.2.8 | ((kb|g.24499.CDS.1112 or kb|g.24499.CDS.2699)) or ((kb|g.24499.CDS.2699 or kb|g.24499.CDS.1112)) | -
rxn02465_c0: N acetyl L glutamate 5 semialdehyde NADP 5 oxidoreductase phosphrylating | NADPH + H+ + n-acetylglutamyl-phosphate -> NADP + Phosphate + 2-Acetamido-5-oxopentanoate | cytosol_0 | 1.2.1.38 | kb|g.24499.CDS.429 | -
rxn00405_c0: L arginine carboxy lyase agmatine forming | L-Arginine + H+ -> CO2 + Agmatine | cytosol_0 | 4.1.1.19 | kb|g.24499.CDS.2414 | -
rxn00858_c0: Agmatine amidinohydrolase | H2O + Agmatine -> Urea + Putrescine | cytosol_0 | 3.5.3.11 | kb|g.24499.CDS.3047 or kb|g.24499.CDS.3062 or kb|g.24499.CDS.1546 | -
rxn05012_c0: carbamoyl-phosphate:N2-acetyl-L-ornithine carbamoyltransferase | Carbamoylphosphate + N-Acetylornithine -> Phosphate + H+ + N-Acetyl-L-citrulline | cytosol_0 | 2.1.3.9 | kb|g.24499.CDS.2490 or kb|g.24499.CDS.2792 | -
rxn02359_c0: trans 4 Hydroxy L proline acceptor oxidoreductase | FAD + trans-4-Hydroxy-L-proline <-> FADH2 + 3-Hydroxy-L-1-pyrroline-5-carboxylate | cytosol_0 | 1.5.-.- | kb|g.24499.CDS.2755 | -
rxn01459_c0: 4-Aminobutyraldehyde:NAD+ oxidoreductase | H2O + NADP + 4-Aminobutanal -> NADPH + 2 H+ + GABA | cytosol_0 | 1.2.1.3 | kb|g.24499.CDS.4954 | -
rxn01851_c0: 4-aminobutanal:NAD+ 1-oxidoreductase | H2O + NAD + 4-Aminobutanal -> NADH + 2 H+ + GABA | cytosol_0 | 1.2.1.-, 1.2.1.19, 1.2.1.3 | ((kb|g.24499.CDS.4954)) or ((kb|g.24499.CDS.2684)) | -
rxn05126_c0: rxn05126 | H2O + NAD + gamma-glutamyl-gamma-butyraldehyde -> NADH + 2 H+ + gamma-Glutamyl-GABA | cytosol_0 | 1.2.1.- | kb|g.24499.CDS.2684 | -
rxn02373_c0: L glutamate 5 semialdehyde NADP 5 oxidoreductase phosphorylating | NADPH + H+ + L-Glutamyl 5-phosphate -> NADP + Phosphate + L-Glutamate5-semialdehyde | cytosol_0 | 1.2.1.41 | kb|g.24499.CDS.1224 or kb|g.24499.CDS.359 or kb|g.24499.CDS.1366 | -
rxn02374_c0: L-glutamate 5-semialdehyde dehydratase (spontaneous) | L-Glutamate5-semialdehyde -> H2O + H+ + 1-Pyrroline-5-carboxylate | cytosol_0 | - | unknown gene | -
rxn00183_c0: L-Glutamate 5-semialdehyde:NAD+ oxidoreductase | H2O + NAD + L-Glutamate5-semialdehyde -> NADH + L-Glutamate + 2 H+ | cytosol_0 | 1.2.1.88, 1.5.1.12 | kb|g.24499.CDS.2755 | -